Path2Models BMID000000141452: Various types of N-glycan biosynthesis
Organism: Desulfovibrio salexigens (strain ATCC 14822 / DSM 2638 / NCIB 8403 / VKM B-1763)
1 reaction and 1 gene.
The model assigns no subsystems; reactions are grouped by the KEGG pathway of their KEGG reaction, so a group may be only a fragment of its pathway. Arrows are two-way because the pipeline did not curate directions.

1. R05976_c (MNXR36248_i), EC 2.4.99.18
   Dolichyl diphosphate + MNXM9288 ⇌ Protein asparagine + MNXM9308  (intracellular)
   Genes: Desal_3646
   KEGG R05976